Pathway: Bacterial secretion system - Campylobacter jejuni subsp. jejuni 00-6200
KEGG pathway cjw03070
Organism: Campylobacter jejuni subsp. jejuni 00-6200 (Prokaryotes > Bacteria > Campylobacterota > Campylobacter)
Genes are placed on KEGG's reference pathway by orthology. The organism may not use every step.
Class: Environmental Information Processing > Membrane transport

[Genes]
* PJ18_05105: multidrug transporter [K12340]
* PJ18_07490: general secretion pathway protein GspD [K02453]
* PJ18_07470: general secretion pathway protein GspF [K02455]
* PJ18_07475: general secretion pathway protein GspE [K02454; EC 7.4.2.8]
* PJ18_05420: preprotein translocase subunit SecD [K03072]
* secF (PJ18_05415): preprotein translocase subunit SecF [K03074]
* PJ18_02350: preprotein translocase subunit SecE [K03073]
* PJ18_00860: preprotein translocase subunit SecG [K03075]
* PJ18_08560: preprotein translocase subunit SecY [K03076]
* PJ18_05425: preprotein translocase subunit YajC [K03210]
* PJ18_04745: insertase [K03217]
* PJ18_04665: preprotein translocase subunit SecA [K03070; EC 7.4.2.8]
* PJ18_05960: cell division protein FtsY [K03110]
* PJ18_03505: signal recognition particle [K03106; EC 3.6.5.4]
* PJ18_05810: preprotein translocase subunit TatA [K03116]
* PJ18_02895: preprotein translocase subunit TatB [K03117]
* PJ18_02890: preprotein translocase subunit TatC [K03118]
